698951.3 (emmamglass/Gardnerella_Pangenome): Porphyrin and chlorophyll metabolism
Organism: Gardnerella vaginalis 75712
14 reactions and 14 genes.
The model file names no subsystems; reactions are grouped by the subsystem or pathway that their identifiers have in BiGG, VMH, KEGG or MetaCyc, so a group may be only a fragment of its pathway.
The model names genes by KEGG entries, such as pth:PTH_0951. These are probably homologs, not this organism's own genes.

reaction | equation | compartment | EC | gene rule | PMID
rxn07587_c: S-Adenosyl-L-Methionine:Cobalt-Precorrin-5B (C1)-Methyltransferase | Cobalt-precorrin 5B + S-Adenosyl-L-methionine <-> Cobalt-precorrin 6 + S-Adenosyl-homocysteine + H+ | cytosol | 2.1.1.195 | pth:PTH_0951 or fpra:CG447_11805 | -
rxn38136_c: (S)-4-Amino-5-oxopentanoate 4,5-aminomutase | L-Glutamate1-semialdehyde <-> 5-Aminolevulinate | cytosol | 5.4.3.8 | ckp:ckrop_1905 | -
rxn03540_c: adenosylcobyric acid synthase (glutamine-hydrolysing) | Adenosyl cobyrinate diamide + 4 H2O + 4 ATP + 4 L-Glutamine <-> Adenosylcobyric acid + 4 ADP + 4 Phosphate + 4 L-Glutamate + 4 H+ | cytosol | 6.3.5.10 | fpra:CG447_11875 | -
rxn32256_c: Glutamate--Trna Ligase | tRNA-Glu + ATP + L-Glutamate <-> L-Glutamyl-tRNA-Glu + PPi + AMP + H+ | cytosol | 6.1.1.17, 6.1.1.24 | gvh:HMPREF9231_0209 or bast:BAST_1520 | -
rxn32318_c: Coproporphyrinogen-Iii:S-Adenosyl-L-Methionine Oxidoreductase(Decarboxylating) | CoproporphyrinogenIII + 2 S-Adenosyl-L-methionine <-> ProtoporphyrinogenIX + 2 5'-Deoxyadenosine + 2 CO2 + 2 L-Methionine | cytosol | 1.3.98.3, 1.3.99.22 | dfo:Dform_00671 | -
rxn37661_c: Anaerobic Cobalt Chelatase | Co2+ + Sirohydrochlorin <-> Cobalt-precorrin 2 + 2 H+ | cytosol | 4.99.1.3 | kal:KALB_1452 | -
rxn38539_c: Magnesium-protoporphyrin IX chelatase | Mg + Protoporphyrin + H2O + ATP <-> Mg-protoporphyrin IX + ADP + Phosphate + 3 H+ | cytosol | 6.6.1.1 | mka:MK0192 or ssan:NX02_18490 | -
rxn11665_c: rxn11665 | Mg-Protoporphyrin IX 13-monomethyl ester + H2O + A <-> 13(1)-Hydroxy-Mg-protoporphyrin IX 13-monomethyl ester + AH2 | cytosol | - | cyj:Cyan7822_3999 | -
rxn11666_c: rxn11666 | 13(1)-Hydroxy-Mg-protoporphyrin IX 13-monomethyl ester + A <-> 13(1)-Oxo-Mg-protoporphyrin IX 13-monomethyl ester + AH2 | cytosol | - | cyj:Cyan7822_3999 | -
rxn11667_c: rxn11667 | 13(1)-Oxo-Mg-protoporphyrin IX 13-monomethyl ester + A <-> Divinylprotochlorophyllide + AH2 | cytosol | - | cyj:Cyan7822_3999 | -
rxn15923_c: 3-vinylbacteriochlorophyllide-a:ferredoxin oxidoreductase | Chlorophyllide + 2 H+ + Reducedferredoxin <-> 2-deacetyl-2-vinyl bacteriochlorophyllide a + Oxidizedferredoxin | cytosol | - | paa:Paes_1535 | -
rxn15930_c: 3-hydroxyethylbacteriochlorophyllide-a:ferredoxin oxidoreductase | 2-devinyl-2-hydroxyethylchlorophyllide a + 2 H+ + Reducedferredoxin <-> 3-Hydroxyethylbacteriochlorophyllide a + Oxidizedferredoxin | cytosol | - | paa:Paes_1535 | -
rxn38087_c: CobT | Dimethylbenzimidazole + Nicotinate ribonucleotide <-> H+ + Niacin + alpha-Ribazole 5'-phosphate | cytosol | 2.4.2.21 | bpsa:BBU_1201 | -
rxn03150_c: alpha-ribazole 5-phosphate phosphatase | alpha-Ribazole 5'-phosphate + H2O -> alpha-Ribazole + Phosphate | cytosol | 3.1.3.73 | cjk:jk0669 | -

Genes: cjk:jk0669, pth:PTH_0951, fpra:CG447_11805, ckp:ckrop_1905, gvh:HMPREF9231_0209, bast:BAST_1520, fpra:CG447_11875, dfo:Dform_00671, kal:KALB_1452, mka:MK0192, ssan:NX02_18490, cyj:Cyan7822_3999, paa:Paes_1535, bpsa:BBU_1201